# Degradation of aromatic compounds - Lonchura striata (white-rumped munia)
KEGG pathway lsr01220
Organism: Lonchura striata (white-rumped munia) (Eukaryotes > Animals > Birds > Passeriformes)
The steps and any description are KEGG's general ones. This genome's genes are matched to them by orthology.
Class: Pathway map

Reactions
- epsilon-Caprolactone => 6-Hydroxyhexanoic acid. epsilon-Caprolactone + H2O <=> 6-Hydroxyhexanoic acid (R03751, EC 3.1.1.17). Catalysed by gluconolactonase: 110479365, 110479384.
- 6-Hydroxyhexanoic acid => Adipate semialdehyde. 6-Hydroxyhexanoic acid + NADP+ <=> Adipate semialdehyde + NADPH + H+ (R05231, EC 1.1.1.2). Catalysed by alcohol dehydrogenase (NADP+): AKR1A1 (110469644).
- 1-Hydroxymethylnaphthalene => 1-Naphthaldehyde. 1-Hydroxymethylnaphthalene + NAD+ <=> 1-Naphthaldehyde + NADH + H+ (R06917, EC 1.1.1.1). Catalysed by S-(hydroxymethyl)glutathione dehydrogenase / alcohol dehydrogenase: 110481579.
- (2-Naphthyl)methanol => 2-Naphthaldehyde. (2-Naphthyl)methanol + NAD+ <=> 2-Naphthaldehyde + NADH + H+ (R06927, EC 1.1.1.1). Catalysed by S-(hydroxymethyl)glutathione dehydrogenase / alcohol dehydrogenase: 110481579.
